Riboflavin metabolism in an organism or community that the file does not name
Subsystem of 1174 (emmaatlls/git_repository_emma), a genome-scale metabolic model of an organism or community that the file does not name. It holds 3 reactions and 4 genes.
The model file names no subsystems; reactions are grouped by the subsystem or pathway that their identifiers have in BiGG, VMH, KEGG or MetaCyc, so a group may be only a fragment of its pathway.

1. Acid phosphatase (FMN), EC 3.1.3.102, 3.1.3.2
   FMN C17H19N4O9P + H2O → Phosphate + Riboflavin C17H20N4O6  (cytosol)
   Genes: CMLODL_01141 or CMLODL_02023

2. GTP cyclohydrolase II
   GTP + 3 H2O → 2 5 Diamino 6 hydroxy 4 5 phosphoribosylamino pyrimidine + Formate + 2 H+ + Diphosphate  (cytosol)
   Genes: CMLODL_01190 or CMLODL_01962

3. Diaminohydroxyphosphoribosylaminopyrimidine deaminase
   2 5 Diamino 6 hydroxy 4 5 phosphoribosylamino pyrimidine + H2O + H+ → 5-Amino-6-(5'-phosphoribosylamino)uracil + Ammonium  (cytosol)